One subsystem of Gut microbiome atlas model msp_0710, a genome-scale metabolic model of [Bacteroides] sp. CAG:927 (metagenomic species pangenome msp_0710): 7 reactions.
The model file names no subsystems; reactions are grouped by the subsystem or pathway that their identifiers have in BiGG, VMH, KEGG or MetaCyc, so a group may be only a fragment of its pathway.

reaction | equation | compartment | EC | gene rule | PMID
Glycerol:NAD+ oxidoreductase | NADH + H+ + D-Glyceraldehyde → NAD + Glycerol | cytosol | 1.1.1.1, 1.1.1.2, 1.1.1.21, 1.1.1.72 | - | -
Glycerol:NADP+ oxidoreductase | NADPH + H+ + D-Glyceraldehyde → NADP + Glycerol | cytosol | 1.1.1.1, 1.1.1.2, 1.1.1.21, 1.1.1.72 | - | -
ATP:1,2-diacylglycerol 3-phosphotransferase | ATP + 1,2-Diacyl-sn-glycerol → ADP + 1,2-diacyl-sn-glycerol 3-phosphate | cytosol | 2.7.1.107 | - | -
1-acylglycerol-3-phosphate O-acyltransferase | 1-Acyl-sn-glycerol 3-phosphate + Acyl-CoA → CoA + 1,2-diacyl-sn-glycerol 3-phosphate | cytosol | 2.3.1.51 | - | -
1,2-Diacyl-sn-glycerol acylhydrolase | H2O + 1,2-Diacyl-sn-glycerol → Carboxylic acid + H+ + Glyceride | cytosol | 3.1.1.3, 3.1.1.79 | - | -
UDP-sulfoquinovose:diacylglycerol alpha-D-sulfoquinovosyltransferase | UDP-6-sulfoquinovose + 1,2-Diacyl-sn-glycerol ⇌ UDP + SQDG | cytosol | 2.4.1.- | - | -
Digalactosyl-diacylglycerol galactohydrolase | H2O + DGDG → Galactose + MGDG | cytosol | 3.2.1.22 | - | -

Subsystem: Glycerolipid metabolism